Phosphonate and phosphinate metabolism in Lactiplantibacillus xiangfangensis
Subsystem of Lactobacillus xiangfangensis strain LMG 26013 (Tjmoutinho/Lactobacillus), a genome-scale metabolic model of Lactiplantibacillus xiangfangensis. It holds 3 reactions and 3 genes.
The model file names no subsystems; reactions are grouped by the subsystem or pathway that their identifiers have in BiGG, VMH, KEGG or MetaCyc, so a group may be only a fragment of its pathway.

reaction | equation | compartment | EC | gene rule | PMID
rxn02961_c: CTP:ethanolamine-phosphate cytidylyltransferase | CTP + Ciliatine <-> PPi + H+ + CMPciliatine | cytosol | 2.7.7.14 | 942150_._3_._peg_._2530 | -
rxn02900_c: (2-Aminoethyl)phosphonate:pyruvate aminotransferase | Pyruvate + Ciliatine <-> L-Alanine + Phosphonoacetaldehyde | cytosol | 2.6.1.37 | 942150_._3_._peg_._274 | -
rxn00537_c: 2-Phosphonoacetaldehyde phosphonohydrolase | H2O + Phosphonoacetaldehyde -> Phosphate + H+ + Acetaldehyde | cytosol | 3.11.1.1 | 942150_._3_._peg_._273 | -